Organism: Homo sapiens
Category: Metabolic

## Description
A triglyceride (TG, triacylglycerol, TAG, or triacylglyceride) is an ester derived from glycerol and three fatty acids. Triglycerides are the main constituents of body fat in humans and other animals, as well as vegetable fat. They are also present in the blood to enable the bidirectional transference of adipose fat and blood glucose from the liver, and are a major component of human skin oils. (Wikipedia) De novo biosynthesis of triglycerides is also known as the phosphatidic acid pathway, and it is mainly associated with the liver and adipose tissue. All membrane-localized enzymes are coloured dark green in the image. First, dihydroxyacetone phosphate (or glycerone phosphate) from glycolysis is used by the cytosolic enzyme glycerol-3-phosphate dehydrogenase [NAD(+)] to synthesize sn-glycerol 3-phosphate. Second, the mitochondrial outer membrane enzyme glycerol-3-phosphate acyltransferase esterifies an acyl-group to the sn-1 position of sn-glycerol 3-phosphate to form 1-acyl-sn-glycerol 3-phosphate (lysophosphatidic acid or LPA). The next three steps are localized to the endoplasmic reticulum membrane. The enzyme 1-acyl-sn-glycerol-3-phosphate acyltransferase converts LPA into phosphatidic acid (1,2-diacyl-sn-glycerol 3-phosphate) by esterifying an acyl-group to the sn-2 position of the glycerol backbone. Next, magnesium-dependent phosphatidate phosphatase catalyzes the conversion of phosphatidic acid into diacylglycerol. Last, the enzyme diacylglycerol O-acyltransferase synthesizes triacylglycerol from diacylglycerol and a fatty acyl-CoA.

## Reactions and transport
1. NADH + Dihydroxyacetone phosphate + Hydrogen Ion => NAD + Glycerol 3-phosphate; catalysed by Glycerol-3-phosphate dehydrogenase [NAD(+)], cytoplasmic (GPD1)
2. Heneicosanoyl-CoA + Glycerol 3-phosphate => Coenzyme A + LPA(21:0/0:0); catalysed by Glycerol-3-phosphate acyltransferase 1, mitochondrial (GPAM)
3. Stearoyl-CoA + LPA(21:0/0:0) => Coenzyme A + PA(21:0/18:0); catalysed by 1-acyl-sn-glycerol-3-phosphate acyltransferase alpha (AGPAT1)
4. Water + PA(21:0/18:0) => DG(21:0/18:0/0:0) + Phosphate; catalysed by Phosphatidate phosphatase LPIN1 (LPIN1)
5. DG(21:0/18:0/0:0) + Tetradecanoyl-CoA => Coenzyme A + TG(21:0/18:0/14:0); catalysed by Diacylglycerol O-acyltransferase 1 (DGAT1)

## Linked pathways
Glycolysis via Dihydroxyacetone phosphate

## Proteins
Glycerol-3-phosphate acyltransferase 1, mitochondrial (GPAM, Q9HCL2); Glycerol-3-phosphate dehydrogenase [NAD(+)], cytoplasmic (GPD1, P21695); 1-acyl-sn-glycerol-3-phosphate acyltransferase alpha (AGPAT1, Q99943); Diacylglycerol O-acyltransferase 1 (DGAT1, O75907); Phosphatidate phosphatase LPIN1 (LPIN1, Q14693)

## Metabolites
Coenzyme A; DG(21:0/18:0/0:0); Dihydroxyacetone phosphate; Glycerol 3-phosphate; Heneicosanoyl-CoA; Hydrogen Ion; LPA(21:0/0:0); NAD; NADH; PA(21:0/18:0); Phosphate; Stearoyl-CoA; TG(21:0/18:0/14:0); Tetradecanoyl-CoA; Water

## References
PMID 18238778, PMID 21873652, PMID 16214399, PMID 8944226, PMID 24549054, PMID 7772607, PMID 14702039, PMID 17974005

Pathway: De Novo Triacylglycerol Biosynthesis TG(21:0/18:0/14:0) (SMP0026479, PW027354)